bin_126 (David-Lee86/min-com-choc): UDP-N-acetylmuramoyl-pentapeptide biosynthesis I (meso-diaminopimelate containing)
Organism: an organism or community that the file does not name
8 reactions and 15 genes.

1. D-AlanineD-Alanine ligase (ADP-forming) (DALADALALIG-RXN)
   2 D-alanine + ATP => H+ + D-alanyl-D-alanine + phosphate + ADP  (cytosol)
   Genes: (bin_126_contig1_176337_176711_-) or (bin_126_contig1_176858_177274_-)

2. UDP-N-acetylmuramoyl-L-alanyl-D-glutamyl-meso-2,6-diaminopimelate ligase (UDP-NACMURALGLDAPAALIG-RXN)
   UDP-N-acetyl-α-D-muramoyl-L-alanyl-γ-D-glutamyl-meso-2,6-diaminopimelate + D-alanyl-D-alanine + ATP => H+ + UDP-N-acetyl-α-D-muramoyl-L-alanyl-γ-D-glutamyl-meso-2,6-diaminopimeloyl-D-alanyl-D-alanine + phosphate + ADP  (cytosol)
   Genes: (bin_126_contig1_185102_185314_-) or (bin_126_contig1_184455_185105_-)

3. Phosphoenolpyruvate:UDP-N-acetyl-D-glucosamine (UDPNACETYLGLUCOSAMENOLPYRTRANS-RXN)
   UDP-N-acetyl-α-D-glucosamine + phosphoenolpyruvate => UDP-N-acetyl-α-D-glucosamine-enolpyruvate + phosphate  (cytosol)
   Genes: (bin_126_contig2_496973_497512_-) or (bin_126_contig2_496173_496919_-)

4. UDP-N-acetylmuramate:NADP+ oxidoreductase (UDPNACETYLMURAMATEDEHYDROG-RXN)
   H+ + NADPH + UDP-N-acetyl-α-D-glucosamine-enolpyruvate => NADP+ + UDP-N-acetyl-α-D-muramate  (cytosol)
   Genes: bin_126_contig1_177297_178214_-

5. UDP-N-acetylmuramate:L-alanine ligase (ADP-forming) (UDP-NACMUR-ALA-LIG-RXN)
   L-alanine + UDP-N-acetyl-α-D-muramate + ATP => H+ + UDP-N-acetyl-α-D-muramoyl-L-alanine + phosphate + ADP  (cytosol)
   Genes: (bin_126_contig1_178211_178645_-) or (bin_126_contig1_178642_178905_-) or (bin_126_contig1_178962_179582_-)

6. UDP-N-acetylmuramoyl-L-alanine:D-glutamate ligase(ADP-forming) (UDP-NACMURALA-GLU-LIG-RXN)
   UDP-N-acetyl-α-D-muramoyl-L-alanine + D-glutamate + ATP => UDP-N-acetyl-α-D-muramoyl-L-alanyl-D-glutamate + phosphate + ADP + H+  (cytosol)
   Genes: (bin_126_contig1_183082_183366_-) or (bin_126_contig1_181953_182447_-) or (bin_126_contig1_182528_183076_-)

7. UDP-N-acetylmuramoyl-L-alanyl-D-glutamate:meso-2,6- (UDP-NACMURALGLDAPLIG-RXN)
   UDP-N-acetyl-α-D-muramoyl-L-alanyl-D-glutamate + meso-diaminopimelate + ATP => H+ + UDP-N-acetyl-α-D-muramoyl-L-alanyl-γ-D-glutamyl-meso-2,6-diaminopimelate + phosphate + ADP  (cytosol)
   Genes: bin_126_contig1_185833_187179_-

8. L-Glutamate racemase (GLUTRACE-RXN)
   L-glutamate => D-glutamate  (cytosol)
   Genes: bin_126_contig2_1174019_1174888_-